Transport, periplasmatic in Escherichia coli ETEC H10407 (part 2 of 6)
Subsystem of AGORA2 Escherichia coli ETEC H10407, a genome-scale metabolic model of Escherichia coli ETEC H10407, version 2.01. It holds 1168 reactions.

- L-alanyl-L-aspartate [extracellular space] <-> L-alanyl-L-aspartate [periplasm]. L-alanyl-L-aspartate diffusion extracellular to periplasm, no gene assigned.
- L-alanyl-L-aspartate [periplasm] + ATP [cytosol] + Water [cytosol] -> ADP [cytosol] + L-alanyl-L-aspartate [cytosol] + proton [cytosol] + hydrogenphosphate [cytosol]. L-alanyl-L-aspartate transport via ABC system, periplasmatic, no gene assigned.
- L-alanyl-L-glutamine [extracellular space] <-> L-alanyl-L-glutamine [periplasm]. L-alanyl-L-glutamine diffusion extracellular to periplasm, no gene assigned.
- L-alanyl-L-glutamine [periplasm] + ATP [cytosol] + Water [cytosol] -> ADP [cytosol] + L-alanyl-L-glutamine [cytosol] + proton [cytosol] + hydrogenphosphate [cytosol]. L-alanyl-L-glutamine transport via ABC system, periplasmatic, no gene assigned.
- L-alanyl-L-glutamate [extracellular space] <-> L-alanyl-L-glutamate [periplasm]. L-alanyl-L-glutamate diffusion extracellular to periplasm, no gene assigned.
- L-alanyl-L-glutamate [periplasm] + ATP [cytosol] + Water [cytosol] -> ADP [cytosol] + L-alanyl-L-glutamate [cytosol] + proton [cytosol] + hydrogenphosphate [cytosol]. L-alanyl-L-glutamate transport via ABC system, periplasmatic, no gene assigned.
- L-alanylglycine [extracellular space] <-> L-alanylglycine [periplasm]. L-alanylglycine diffusion extracellular to periplasm, no gene assigned.
- L-alanylglycine [periplasm] + ATP [cytosol] + Water [cytosol] -> ADP [cytosol] + L-alanylglycine [cytosol] + proton [cytosol] + hydrogenphosphate [cytosol]. L-alanylglycine transport via ABC system, periplasmatic, no gene assigned.
- L-alanyl-L-histidine [extracellular space] <-> L-alanyl-L-histidine [periplasm]. L-alanyl-L-histidine diffusion extracellular to periplasm, no gene assigned.
- L-alanyl-L-histidine [periplasm] + ATP [cytosol] + Water [cytosol] -> ADP [cytosol] + L-alanyl-L-histidine [cytosol] + proton [cytosol] + hydrogenphosphate [cytosol]. L-alanyl-L-histidine transport via ABC system, periplasmatic, no gene assigned.
- L-alanyl-L-leucine [extracellular space] <-> L-alanyl-L-leucine [periplasm]. L-alanyl-L-leucine diffusion extracellular to periplasm, no gene assigned.
- L-alanyl-L-leucine [periplasm] + ATP [cytosol] + Water [cytosol] -> ADP [cytosol] + L-alanyl-L-leucine [cytosol] + proton [cytosol] + hydrogenphosphate [cytosol]. L-alanyl-L-leucine transport via ABC system, periplasmatic, no gene assigned.
- L-alanyl-L-threonine [extracellular space] <-> L-alanyl-L-threonine [periplasm]. L-alanyl-L-threonine diffusion extracellular to periplasm, no gene assigned.
- L-alanyl-L-threonine [periplasm] + ATP [cytosol] + Water [cytosol] -> ADP [cytosol] + L-alanyl-L-threonine [cytosol] + proton [cytosol] + hydrogenphosphate [cytosol]. L-alanyl-L-threonine transport via ABC system, periplasmatic, no gene assigned.
- D-alanine [extracellular space] <-> D-alanine [periplasm]. D-alanine diffusion extracellular to periplasm, no gene assigned.
- D-alanine [periplasm] + proton [periplasm] <-> D-alanine [cytosol] + proton [cytosol]. D-Alanine Transport via Proton Symport, periplasmatic, no gene assigned.
- L-alanine [extracellular space] <-> L-alanine [periplasm]. L-alanine diffusion extracellular to periplasm, no gene assigned.
- L-alanine [periplasm] <-> L-alanine [cytosol]. Transport of Alanine via Pat4, periplasmatic, no gene assigned.
- L-alanine [periplasm] + proton [periplasm] -> L-alanine [cytosol] + proton [cytosol]. L-alanine transport in via proton symport, periplasmatic, no gene assigned.
- Allantoin [extracellular space] <-> Allantoin [periplasm]. Allantoin diffusion extracellular to periplasm, no gene assigned.
- Allantoin [periplasm] + proton [periplasm] <-> Allantoin [cytosol] + proton [cytosol]. Allatoin transport in via proton symport, periplasmatic, no gene assigned.
- 4-Hydroxyalprazolam Glucuronide [extracellular space] <-> 4-Hydroxyalprazolam Glucuronide [periplasm]. 4-Hydroxyalprazolam Glucuronide diffusion extracellular to periplasm, no gene assigned.
- 4-Hydroxyalprazolam Glucuronide [periplasm] + proton [periplasm] -> 4-Hydroxyalprazolam Glucuronide [cytosol] + proton [cytosol]. Glucuronate transport in via proton symport 4-Hydroxyalprazolam Glucuronide, periplasmatic, no gene assigned.
- 4-Hydroxyalprazolam [cytosol] -> 4-Hydroxyalprazolam [periplasm]. beta-glucuronidase reaction product export 4-Hydroxyalprazolam, periplasmatic, no gene assigned.
- 4-Hydroxyalprazolam [extracellular space] <-> 4-Hydroxyalprazolam [periplasm]. 4-Hydroxyalprazolam diffusion extracellular to periplasm, no gene assigned.
- Alpha-Hydroxyalprazolam Glucuronide [extracellular space] <-> Alpha-Hydroxyalprazolam Glucuronide [periplasm]. Alpha-Hydroxyalprazolam Glucuronide diffusion extracellular to periplasm, no gene assigned.
- Alpha-Hydroxyalprazolam Glucuronide [periplasm] + proton [periplasm] -> Alpha-Hydroxyalprazolam Glucuronide [cytosol] + proton [cytosol]. Glucuronate transport in via proton symport Alpha-Hydroxyalprazolam Glucuronide, periplasmatic, no gene assigned.
- Alpha-Hydroxyalprazolam [cytosol] -> Alpha-Hydroxyalprazolam [periplasm]. beta-glucuronidase reaction product export Alpha-Hydroxyalprazolam, periplasmatic, no gene assigned.
- Alpha-Hydroxyalprazolam [extracellular space] <-> Alpha-Hydroxyalprazolam [periplasm]. Alpha-Hydroxyalprazolam diffusion extracellular to periplasm, no gene assigned.
- Desmethylalfentanil Glucuronide (AM14 Glucuronide) [extracellular space] <-> Desmethylalfentanil Glucuronide (AM14 Glucuronide) [periplasm]. Desmethylalfentanil Glucuronide (AM14 Glucuronide) diffusion extracellular to periplasm, no gene assigned.
- Desmethylalfentanil Glucuronide (AM14 Glucuronide) [periplasm] + proton [periplasm] -> Desmethylalfentanil Glucuronide (AM14 Glucuronide) [cytosol] + proton [cytosol]. Glucuronate transport in via proton symport Desmethylalfentanil Glucuronide (AM14 Glucuronide), periplasmatic, no gene assigned.
- Desmethylalfentanil (AM14) [cytosol] -> Desmethylalfentanil (AM14) [periplasm]. beta-glucuronidase reaction product export Desmethylalfentanil (AM14), periplasmatic, no gene assigned.
- Desmethylalfentanil (AM14) [extracellular space] <-> Desmethylalfentanil (AM14) [periplasm]. Desmethylalfentanil (AM14) diffusion extracellular to periplasm, no gene assigned.
- AM1c (cyclosporine) [cytosol] -> AM1c (cyclosporine) [periplasm]. beta-glucuronidase reaction product export AM1c (cyclosporine), periplasmatic, no gene assigned.
- AM1c (cyclosporine) [extracellular space] <-> AM1c (cyclosporine) [periplasm]. AM1c (cyclosporine) diffusion extracellular to periplasm, no gene assigned.
- AM1c-glucuronide (cyclosporine) [extracellular space] <-> AM1c-glucuronide (cyclosporine) [periplasm]. AM1c-glucuronide (cyclosporine) diffusion extracellular to periplasm, no gene assigned.
- AM1c-glucuronide (cyclosporine) [periplasm] + proton [periplasm] -> AM1c-glucuronide (cyclosporine) [cytosol] + proton [cytosol]. Glucuronate transport in via proton symport AM1c-glucuronide (cyclosporine), periplasmatic, no gene assigned.
- N-(4-Hydroxyphenyl)Propanamide Glucuronide (AM5 Glucuronide) [extracellular space] <-> N-(4-Hydroxyphenyl)Propanamide Glucuronide (AM5 Glucuronide) [periplasm]. N-(4-Hydroxyphenyl)Propanamide Glucuronide (AM5 Glucuronide) diffusion extracellular to periplasm, no gene assigned.
- N-(4-Hydroxyphenyl)Propanamide Glucuronide (AM5 Glucuronide) [periplasm] + proton [periplasm] -> N-(4-Hydroxyphenyl)Propanamide Glucuronide (AM5 Glucuronide) [cytosol] + proton [cytosol]. Glucuronate transport in via proton symport N-(4-Hydroxyphenyl)Propanamide Glucuronide (AM5 Glucuronide), periplasmatic, no gene assigned.
- N-(4-Hydroxyphenyl)Propanamide (AM5) [cytosol] -> N-(4-Hydroxyphenyl)Propanamide (AM5) [periplasm]. beta-glucuronidase reaction product export N-(4-Hydroxyphenyl)Propanamide (AM5), periplasmatic, no gene assigned.
- N-(4-Hydroxyphenyl)Propanamide (AM5) [extracellular space] <-> N-(4-Hydroxyphenyl)Propanamide (AM5) [periplasm]. N-(4-Hydroxyphenyl)Propanamide (AM5) diffusion extracellular to periplasm, no gene assigned.
- Desmethylnoralfentanil Glucuronide (AM6 Glucuronide) [extracellular space] <-> Desmethylnoralfentanil Glucuronide (AM6 Glucuronide) [periplasm]. Desmethylnoralfentanil Glucuronide (AM6 Glucuronide) diffusion extracellular to periplasm, no gene assigned.
- Desmethylnoralfentanil Glucuronide (AM6 Glucuronide) [periplasm] + proton [periplasm] -> Desmethylnoralfentanil Glucuronide (AM6 Glucuronide) [cytosol] + proton [cytosol]. Glucuronate transport in via proton symport Desmethylnoralfentanil Glucuronide (AM6 Glucuronide), periplasmatic, no gene assigned.
- Desmethylnoralfentanil (AM6) [cytosol] -> Desmethylnoralfentanil (AM6) [periplasm]. beta-glucuronidase reaction product export Desmethylnoralfentanil (AM6), periplasmatic, no gene assigned.
- Desmethylnoralfentanil (AM6) [extracellular space] <-> Desmethylnoralfentanil (AM6) [periplasm]. Desmethylnoralfentanil (AM6) diffusion extracellular to periplasm, no gene assigned.
- Carboxylamiodarone Glucuronide (M19) [extracellular space] <-> Carboxylamiodarone Glucuronide (M19) [periplasm]. Carboxylamiodarone Glucuronide (M19) diffusion extracellular to periplasm, no gene assigned.
- Carboxylamiodarone Glucuronide (M19) [periplasm] + proton [periplasm] -> Carboxylamiodarone Glucuronide (M19) [cytosol] + proton [cytosol]. Glucuronate transport in via proton symport Carboxylamiodarone Glucuronide (M19), periplasmatic, no gene assigned.
- Carboxylamiodarone (M12) [cytosol] -> Carboxylamiodarone (M12) [periplasm]. beta-glucuronidase reaction product export Carboxylamiodarone (M12), periplasmatic, no gene assigned.
- Carboxylamiodarone (M12) [extracellular space] <-> Carboxylamiodarone (M12) [periplasm]. Carboxylamiodarone (M12) diffusion extracellular to periplasm, no gene assigned.
- Amiodarone Glucuronide (M16) [extracellular space] <-> Amiodarone Glucuronide (M16) [periplasm]. Amiodarone Glucuronide (M16) diffusion extracellular to periplasm, no gene assigned.
- Amiodarone Glucuronide (M16) [periplasm] + proton [periplasm] -> Amiodarone Glucuronide (M16) [cytosol] + proton [cytosol]. Glucuronate transport in via proton symport Amiodarone Glucuronide (M16), periplasmatic, no gene assigned.
- Amiodarone [cytosol] -> Amiodarone [periplasm]. beta-glucuronidase reaction product export Amiodarone, periplasmatic, no gene assigned.
- Amiodarone [extracellular space] <-> Amiodarone [periplasm]. Amiodarone diffusion extracellular to periplasm, no gene assigned.
- Amantadine M6 Glucuronide [extracellular space] <-> Amantadine M6 Glucuronide [periplasm]. Amantadine M6 Glucuronide diffusion extracellular to periplasm, no gene assigned.
- Amantadine M6 Glucuronide [periplasm] + proton [periplasm] -> Amantadine M6 Glucuronide [cytosol] + proton [cytosol]. Glucuronate transport in via proton symport Amantadine M6 Glucuronide, periplasmatic, no gene assigned.
- Oxidation Product Of M3 M6 [cytosol] -> Oxidation Product Of M3 M6 [periplasm]. beta-glucuronidase reaction product export Oxidation Product Of M3 M6, periplasmatic, no gene assigned.
- Oxidation Product Of M3 M6 [extracellular space] <-> Oxidation Product Of M3 M6 [periplasm]. Oxidation Product Of M3 M6 diffusion extracellular to periplasm, no gene assigned.
- 4-Aminobenzoylglycine Glucuronide [extracellular space] <-> 4-Aminobenzoylglycine Glucuronide [periplasm]. 4-Aminobenzoylglycine Glucuronide diffusion extracellular to periplasm, no gene assigned.
- 4-Aminobenzoylglycine Glucuronide [periplasm] + proton [periplasm] -> 4-Aminobenzoylglycine Glucuronide [cytosol] + proton [cytosol]. Glucuronate transport in via proton symport 4-Aminobenzoylglycine Glucuronide, periplasmatic, no gene assigned.
- 4-Aminobenzoylglycine [cytosol] -> 4-Aminobenzoylglycine [periplasm]. beta-glucuronidase reaction product export 4-Aminobenzoylglycine, periplasmatic, no gene assigned.
- 4-Aminobenzoylglycine [extracellular space] <-> 4-Aminobenzoylglycine [periplasm]. 4-Aminobenzoylglycine diffusion extracellular to periplasm, no gene assigned.
- 7-Amino Nitrozepam [extracellular space] <-> 7-Amino Nitrozepam [periplasm]. 7-Amino Nitrozepam diffusion extracellular to periplasm, no gene assigned.
- L-arabinose [extracellular space] <-> L-arabinose [periplasm]. L-arabinose diffusion extracellular to periplasm, no gene assigned.
- L-arabinose [periplasm] + ATP [cytosol] + Water [cytosol] -> ADP [cytosol] + L-arabinose [cytosol] + proton [cytosol] + hydrogenphosphate [cytosol]. L-arabinose transport via ABC system, periplasmatic (EC 3.6.3.17), no gene assigned.
- L-arabinose [periplasm] + proton [periplasm] <-> L-arabinose [cytosol] + proton [cytosol]. L-arabinose transport via proton symport, periplasmatic, no gene assigned.
- Arbutin [extracellular space] <-> Arbutin [periplasm]. Arbutin diffusion extracellular to periplasm, no gene assigned.
- Arbutin [periplasm] + Phosphoenolpyruvate [cytosol] -> Arbutin 6-phosphate [cytosol] + Pyruvate [cytosol]. arbutin transport via PEP:Pyr PTS, periplasmatic, no gene assigned.
- L-arginine [extracellular space] <-> L-arginine [periplasm]. L-arginine diffusion extracellular to periplasm, no gene assigned.
- L-arginine [periplasm] + Ornithine [cytosol] <-> L-arginine [cytosol] + Ornithine [periplasm]. Y+Lat2 Utilized Transport, periplasmatic, no gene assigned.
- ATP [cytosol] + Water [cytosol] + Ornithine [periplasm] -> ADP [cytosol] + proton [cytosol] + Ornithine [cytosol] + hydrogenphosphate [cytosol]. ornithine transport via ABC system, periplasmatic (EC 3.6.3.21), no gene assigned.
- Ornithine [cytosol] + Putrescine [periplasm] <-> Ornithine [periplasm] + Putrescine [cytosol]. putrescine/ornithine antiporter, periplasmatic, no gene assigned.
- Ornithine [extracellular space] <-> Ornithine [periplasm]. Ornithine diffusion extracellular to periplasm, no gene assigned.
- Putrescine [cytosol] -> Putrescine [periplasm]. putrescine excretion (cytosol to extracellular), periplasmatic, no gene assigned.
- ATP [cytosol] + Water [cytosol] + Putrescine [periplasm] -> ADP [cytosol] + proton [cytosol] + hydrogenphosphate [cytosol] + Putrescine [cytosol]. Putrescine-ABC transport, periplasmatic (EC 3.6.3.31), no gene assigned.
- proton [periplasm] + Putrescine [periplasm] -> proton [cytosol] + Putrescine [cytosol]. putrescine transport in via proton symport, periplasmatic, no gene assigned.
- Putrescine [extracellular space] <-> Putrescine [periplasm]. Putrescine diffusion extracellular to periplasm, no gene assigned.
- L-asparagine [extracellular space] <-> L-asparagine [periplasm]. L-asparagine diffusion extracellular to periplasm, no gene assigned.
- L-asparagine [periplasm] + proton [periplasm] <-> L-asparagine [cytosol] + proton [cytosol]. L-asparagine reversible transport via proton symport, periplasmatic, no gene assigned.
- arsenite [extracellular space] <-> arsenite [periplasm]. arsenite diffusion extracellular to periplasm, no gene assigned.
- arsenite [periplasm] <-> arsenite [cytosol]. arsenite transport via diffusion, periplasmatic, no gene assigned.
- arsenate [extracellular space] <-> arsenate [periplasm]. arsenate diffusion extracellular to periplasm, no gene assigned.
- arsenate [periplasm] <-> arsenate [cytosol]. Arsenate transport via permease, periplasmatic, no gene assigned.
- L-aspartate [extracellular space] <-> L-aspartate [periplasm]. L-aspartate diffusion extracellular to periplasm, no gene assigned.
- L-aspartate [periplasm] + ATP [cytosol] + Water [cytosol] -> ADP [cytosol] + L-aspartate [cytosol] + proton [cytosol] + hydrogenphosphate [cytosol]. L-aspartate transport via ABC system, periplasmatic (EC 3.6.3.21), no gene assigned.
- L-aspartate [periplasm] + 2 proton [periplasm] -> L-aspartate [cytosol] + 2 proton [cytosol]. Aspartate transport via proton symport (2 H) irreversible, periplasmatic, no gene assigned.
- L-aspartate [periplasm] + 3 proton [periplasm] -> L-aspartate [cytosol] + 3 proton [cytosol]. L-asparate transport via proton symport (3 H), periplasmatic, no gene assigned.
- atorvastatin-acid [cytosol] -> atorvastatin-acid [periplasm]. beta-glucuronidase reaction product export atorvastatin-acid, periplasmatic, no gene assigned.
- atorvastatin-acid [extracellular space] <-> atorvastatin-acid [periplasm]. atorvastatin-acid diffusion extracellular to periplasm, no gene assigned.
- atorvastatin-acyl-glucuronide / G2 [extracellular space] <-> atorvastatin-acyl-glucuronide / G2 [periplasm]. atorvastatin-acyl-glucuronide / G2 diffusion extracellular to periplasm, no gene assigned.
- atorvastatin-acyl-glucuronide / G2 [periplasm] + proton [periplasm] -> atorvastatin-acyl-glucuronide / G2 [cytosol] + proton [cytosol]. Glucuronate transport in via proton symport atorvastatin-acyl-glucuronide / G2, periplasmatic, no gene assigned.
- atorvastatin-ether-glucuronide -G1 [extracellular space] <-> atorvastatin-ether-glucuronide -G1 [periplasm]. atorvastatin-ether-glucuronide -G1 diffusion extracellular to periplasm, no gene assigned.
- atorvastatin-ether-glucuronide -G1 [periplasm] + proton [periplasm] -> atorvastatin-ether-glucuronide -G1 [cytosol] + proton [cytosol]. Glucuronate transport in via proton symport atorvastatin-ether-glucuronide -G1, periplasmatic, no gene assigned.
- atorvastatin-lactone-ether-glucuronide / G3 [extracellular space] <-> atorvastatin-lactone-ether-glucuronide / G3 [periplasm]. atorvastatin-lactone-ether-glucuronide / G3 diffusion extracellular to periplasm, no gene assigned.
- atorvastatin-lactone-ether-glucuronide / G3 [periplasm] + proton [periplasm] -> atorvastatin-lactone-ether-glucuronide / G3 [cytosol] + proton [cytosol]. Glucuronate transport in via proton symport atorvastatin-lactone-ether-glucuronide / G3, periplasmatic, no gene assigned.
- atorvastatin-lactone [cytosol] -> atorvastatin-lactone [periplasm]. beta-glucuronidase reaction product export atorvastatin-lactone, periplasmatic, no gene assigned.
- atorvastatin-lactone [extracellular space] <-> atorvastatin-lactone [periplasm]. atorvastatin-lactone diffusion extracellular to periplasm, no gene assigned.
- Bis-(P-Hydroxy-Phenyl)-Pyridyl-2-Methane Glucuronide [extracellular space] <-> Bis-(P-Hydroxy-Phenyl)-Pyridyl-2-Methane Glucuronide [periplasm]. Bis-(P-Hydroxy-Phenyl)-Pyridyl-2-Methane Glucuronide diffusion extracellular to periplasm, no gene assigned.
- Bis-(P-Hydroxy-Phenyl)-Pyridyl-2-Methane Glucuronide [periplasm] + proton [periplasm] -> Bis-(P-Hydroxy-Phenyl)-Pyridyl-2-Methane Glucuronide [cytosol] + proton [cytosol]. Glucuronate transport in via proton symport Bis-(P-Hydroxy-Phenyl)-Pyridyl-2-Methane Glucuronide, periplasmatic, no gene assigned.
- (Bis-(P-Hydroxyphenyl)-Pyridyl-2-Methane [cytosol] -> (Bis-(P-Hydroxyphenyl)-Pyridyl-2-Methane [periplasm]. beta-glucuronidase reaction product export (Bis-(P-Hydroxyphenyl)-Pyridyl-2-Methane, periplasmatic, no gene assigned.
- (Bis-(P-Hydroxyphenyl)-Pyridyl-2-Methane [extracellular space] <-> (Bis-(P-Hydroxyphenyl)-Pyridyl-2-Methane [periplasm]. (Bis-(P-Hydroxyphenyl)-Pyridyl-2-Methane diffusion extracellular to periplasm, no gene assigned.
- BILR 355 [cytosol] -> BILR 355 [periplasm]. beta-glucuronidase reaction product export BILR 355, periplasmatic, no gene assigned.
- BILR 355 [extracellular space] <-> BILR 355 [periplasm]. BILR 355 diffusion extracellular to periplasm, no gene assigned.
- BILR M10 [extracellular space] <-> BILR M10 [periplasm]. BILR M10 diffusion extracellular to periplasm, no gene assigned.
- BILR M10 [periplasm] + proton [periplasm] -> BILR M10 [cytosol] + proton [cytosol]. Glucuronate transport in via proton symport BILR M10, periplasmatic, no gene assigned.
- BILR M12 [extracellular space] <-> BILR M12 [periplasm]. BILR M12 diffusion extracellular to periplasm, no gene assigned.
- BILR M12 [periplasm] + proton [periplasm] -> BILR M12 [cytosol] + proton [cytosol]. Glucuronate transport in via proton symport BILR M12, periplasmatic, no gene assigned.
- BILR M14 [cytosol] -> BILR M14 [periplasm]. beta-glucuronidase reaction product export BILR M14, periplasmatic, no gene assigned.
- BILR M14 [extracellular space] <-> BILR M14 [periplasm]. BILR M14 diffusion extracellular to periplasm, no gene assigned.
- BILR M15 [extracellular space] <-> BILR M15 [periplasm]. BILR M15 diffusion extracellular to periplasm, no gene assigned.
- BILR M15 [periplasm] + proton [periplasm] -> BILR M15 [cytosol] + proton [cytosol]. Glucuronate transport in via proton symport BILR M15, periplasmatic, no gene assigned.
- BILR M16 [extracellular space] <-> BILR M16 [periplasm]. BILR M16 diffusion extracellular to periplasm, no gene assigned.
- BILR M16 [periplasm] + proton [periplasm] -> BILR M16 [cytosol] + proton [cytosol]. Glucuronate transport in via proton symport BILR M16, periplasmatic, no gene assigned.
- BILR M7 [cytosol] -> BILR M7 [periplasm]. beta-glucuronidase reaction product export BILR M7, periplasmatic, no gene assigned.
- BILR M7 [extracellular space] <-> BILR M7 [periplasm]. BILR M7 diffusion extracellular to periplasm, no gene assigned.
- Bosentan Glucuronide [extracellular space] <-> Bosentan Glucuronide [periplasm]. Bosentan Glucuronide diffusion extracellular to periplasm, no gene assigned.
- Bosentan Glucuronide [periplasm] + proton [periplasm] -> Bosentan Glucuronide [cytosol] + proton [cytosol]. Glucuronate transport in via proton symport Bosentan Glucuronide, periplasmatic, no gene assigned.
- Bosentan [cytosol] -> Bosentan [periplasm]. beta-glucuronidase reaction product export Bosentan, periplasmatic, no gene assigned.
- Bosentan [extracellular space] <-> Bosentan [periplasm]. Bosentan diffusion extracellular to periplasm, no gene assigned.
- Biotin [extracellular space] <-> Biotin [periplasm]. Biotin diffusion extracellular to periplasm, no gene assigned.
- Biotin [periplasm] <-> Biotin [cytosol]. Biotin uptake via permease (reversible), periplasmatic, no gene assigned.
- butanesulfonate [extracellular space] <-> butanesulfonate [periplasm]. butanesulfonate diffusion extracellular to periplasm, no gene assigned.
- ATP [cytosol] + butanesulfonate [periplasm] + Water [cytosol] -> ADP [cytosol] + butanesulfonate [cytosol] + proton [cytosol] + hydrogenphosphate [cytosol]. butanesulfonate transport via ABC system, periplasmatic, no gene assigned.
- Butyrate [extracellular space] <-> Butyrate [periplasm]. butyrate diffusion extracellular to periplasm, no gene assigned.
- Butyrate [periplasm] + proton [periplasm] <-> Butyrate [cytosol] + proton [cytosol]. Butyrate Transport via Proton Symport, Reversible, periplasmatic, no gene assigned.
- Benzamide [periplasm] + proton [periplasm] <-> Benzamide [cytosol] + proton [cytosol]. Benzamide transport via proton symport, periplasm, no gene assigned.
- Benzoic Acid Glucuronide [extracellular space] <-> Benzoic Acid Glucuronide [periplasm]. Benzoic Acid Glucuronide diffusion extracellular to periplasm, no gene assigned.
- Benzoic Acid Glucuronide [periplasm] + proton [periplasm] -> Benzoic Acid Glucuronide [cytosol] + proton [cytosol]. Glucuronate transport in via proton symport Benzoic Acid Glucuronide, periplasmatic, no gene assigned.
- benzoate [cytosol] -> benzoate [periplasm]. beta-glucuronidase reaction product export Benzoate, periplasmatic, no gene assigned.
- benzoate [extracellular space] <-> benzoate [periplasm]. benzoate diffusion extracellular to periplasm, no gene assigned.
- chenodeoxycholate [extracellular space] <-> chenodeoxycholate [periplasm]. chenodeoxycholate diffusion extracellular to periplasm, no gene assigned.
- chenodeoxycholate [periplasm] + proton [periplasm] <-> chenodeoxycholate [cytosol] + proton [cytosol]. Bile acid transport, chenodeoxycholate, periplasmatic, no gene assigned.
- calcium(2+) [extracellular space] <-> calcium(2+) [periplasm]. calcium(2+) diffusion extracellular to periplasm (EC 3.6.3.8), no gene assigned.
- calcium(2+) [periplasm] + proton [cytosol] -> calcium(2+) [cytosol] + proton [periplasm]. Calcium transport via proton antiport, irreversible, periplasmatic, no gene assigned.
- S-carboxy ibuprofen glucuronide [extracellular space] <-> S-carboxy ibuprofen glucuronide [periplasm]. S-carboxy ibuprofen glucuronide diffusion extracellular to periplasm, no gene assigned.
- S-carboxy ibuprofen glucuronide [periplasm] + proton [periplasm] -> S-carboxy ibuprofen glucuronide [cytosol] + proton [cytosol]. Glucuronate transport in via proton symport (in),S-carboxy ibuprofen glucuronide, periplasmatic, no gene assigned.
- S-carboxy ibuprofen [cytosol] -> S-carboxy ibuprofen [periplasm]. beta-glucuronidase reaction product export,S-carboxy ibuprofen, periplasmatic, no gene assigned.
- S-carboxy ibuprofen [extracellular space] <-> S-carboxy ibuprofen [periplasm]. S-carboxy ibuprofen diffusion extracellular to periplasm, no gene assigned.
- Cob(I)alamin [extracellular space] <-> Cob(I)alamin [periplasm]. Cob(I)alamin diffusion extracellular to periplasm, no gene assigned.
- ATP [cytosol] + Cob(I)alamin [periplasm] + Water [cytosol] -> ADP [cytosol] + Cob(I)alamin [cytosol] + proton [cytosol] + hydrogenphosphate [cytosol]. Cob(1)alamin transport via ABC system, periplasmatic (EC 3.6.3.33), no gene assigned.
- Cob(I)alamin [cytosol] -> Cob(I)alamin [periplasm]. Cobalamin secretion, periplasmatic, no gene assigned.
- Cob(II)alamin [extracellular space] <-> Cob(II)alamin [periplasm]. Cob(II)alamin diffusion extracellular to periplasm, no gene assigned.
- ATP [cytosol] + Cob(II)alamin [periplasm] + Water [cytosol] -> ADP [cytosol] + Cob(II)alamin [cytosol] + proton [cytosol] + hydrogenphosphate [cytosol]. Cob(II)alamin transport via ABC system, periplasmatic, no gene assigned.
- Carbamazepine Glucuronide [extracellular space] <-> Carbamazepine Glucuronide [periplasm]. Carbamazepine Glucuronide diffusion extracellular to periplasm, no gene assigned.
- Carbamazepine Glucuronide [periplasm] + proton [periplasm] -> Carbamazepine Glucuronide [cytosol] + proton [cytosol]. Glucuronate transport in via proton symport Carbamazepine Glucuronide, periplasmatic, no gene assigned.
- Carbamazepine [cytosol] -> Carbamazepine [periplasm]. beta-glucuronidase reaction product export Carbamazepine, periplasmatic, no gene assigned.
- Carbamazepine [extracellular space] <-> Carbamazepine [periplasm]. Carbamazepine diffusion extracellular to periplasm, no gene assigned.
- ATP [cytosol] + Cadmium [cytosol] + Water [cytosol] -> ADP [cytosol] + Cadmium [periplasm] + proton [cytosol] + hydrogenphosphate [cytosol]. cadmium transport out via ABC system, periplasmatic, no gene assigned.
- Cadmium [extracellular space] <-> Cadmium [periplasm]. Cadmium diffusion extracellular to periplasm, no gene assigned.
- CD6168 Glucuronide [extracellular space] <-> CD6168 Glucuronide [periplasm]. CD6168 Glucuronide diffusion extracellular to periplasm, no gene assigned.
- CD6168 Glucuronide [periplasm] + proton [periplasm] -> CD6168 Glucuronide [cytosol] + proton [cytosol]. Glucuronate transport in via proton symport CD6168 Glucuronide, periplasmatic, no gene assigned.
- CD6168 [cytosol] -> CD6168 [periplasm]. beta-glucuronidase reaction product export CD6168, periplasmatic, no gene assigned.
- CD6168 [extracellular space] <-> CD6168 [periplasm]. CD6168 diffusion extracellular to periplasm, no gene assigned.
- L-cysteinylglycine [extracellular space] <-> L-cysteinylglycine [periplasm]. L-cysteinylglycine diffusion extracellular to periplasm, no gene assigned.
- ATP [cytosol] + L-cysteinylglycine [periplasm] + Water [cytosol] -> ADP [cytosol] + L-cysteinylglycine [cytosol] + proton [cytosol] + hydrogenphosphate [cytosol]. L-cysteinylglycine transport via ABC system, periplasmatic, no gene assigned.
- Chloramphenicol 3-Glucuronide [extracellular space] <-> Chloramphenicol 3-Glucuronide [periplasm]. Chloramphenicol 3-Glucuronide diffusion extracellular to periplasm, no gene assigned.
- Chloramphenicol 3-Glucuronide [periplasm] + proton [periplasm] -> Chloramphenicol 3-Glucuronide [cytosol] + proton [cytosol]. Glucuronate transport in via proton symport Chloramphenicol 3-Glucuronide, periplasmatic, no gene assigned.
- Chloramphenicol [cytosol] -> Chloramphenicol [periplasm]. beta-glucuronidase reaction product export Chloramphenicol, periplasmatic, no gene assigned.
- Chloramphenicol [extracellular space] <-> Chloramphenicol [periplasm]. Chloramphenicol diffusion extracellular to periplasm, no gene assigned.
- Cholate [extracellular space] <-> Cholate [periplasm]. Cholate diffusion extracellular to periplasm, no gene assigned.
- Cholate [periplasm] + proton [periplasm] <-> Cholate [cytosol] + proton [cytosol]. Bile acid transport, cholate, periplasmatic, no gene assigned.
- Choline [extracellular space] <-> Choline [periplasm]. Choline diffusion extracellular to periplasm, no gene assigned.
- Choline [periplasm] + proton [periplasm] <-> Choline [cytosol] + proton [cytosol]. choline transport via proton symport, reversible, periplasmatic, no gene assigned.
- Citrate [extracellular space] <-> Citrate [periplasm]. Citrate diffusion extracellular to periplasm, no gene assigned.
- Citrate [periplasm] + Succinate [cytosol] <-> Citrate [cytosol] + Succinate [periplasm]. Citrate transport via succinate antiport, periplasmatic, no gene assigned.
- 2 proton [periplasm] + Succinate [periplasm] -> 2 proton [cytosol] + Succinate [cytosol]. succinate transport via proton symport (2 H), periplasmatic, no gene assigned.
- Succinate [cytosol] <-> Succinate [periplasm]. Succinate transport via diffusion, periplasmatic, no gene assigned.
- 3 proton [periplasm] + Succinate [periplasm] -> 3 proton [cytosol] + Succinate [cytosol]. Succintate transport via proton symport (3 H), periplasmatic, no gene assigned.
- Succinate [extracellular space] <-> Succinate [periplasm]. Succinate diffusion extracellular to periplasm, no gene assigned.
- ATP [cytosol] + 2 Citrate [periplasm] + Fe3+ [periplasm] + Water [cytosol] -> ADP [cytosol] + 2 Citrate [cytosol] + Fe3+ [cytosol] + proton [cytosol] + hydrogenphosphate [cytosol]. iron (III) dicitrate transport via ABC system, periplasmatic, no gene assigned.
- Carboxycelecoxib Glucuronide [extracellular space] <-> Carboxycelecoxib Glucuronide [periplasm]. Carboxycelecoxib Glucuronide diffusion extracellular to periplasm, no gene assigned.
- Carboxycelecoxib Glucuronide [periplasm] + proton [periplasm] -> Carboxycelecoxib Glucuronide [cytosol] + proton [cytosol]. Glucuronate transport in via proton symport Carboxycelecoxib Glucuronide, periplasmatic, no gene assigned.
- Carboxycelecoxib [cytosol] -> Carboxycelecoxib [periplasm]. beta-glucuronidase reaction product export Carboxycelecoxib, periplasmatic, no gene assigned.
- Carboxycelecoxib [extracellular space] <-> Carboxycelecoxib [periplasm]. Carboxycelecoxib diffusion extracellular to periplasm, no gene assigned.
- Celecoxib Glucuronide [extracellular space] <-> Celecoxib Glucuronide [periplasm]. Celecoxib Glucuronide diffusion extracellular to periplasm, no gene assigned.
- Celecoxib Glucuronide [periplasm] + proton [periplasm] -> Celecoxib Glucuronide [cytosol] + proton [cytosol]. Glucuronate transport in via proton symport Celecoxib Glucuronide, periplasmatic, no gene assigned.
- Celecoxib [cytosol] -> Celecoxib [periplasm]. beta-glucuronidase reaction product export Celecoxib, periplasmatic, no gene assigned.
- Celecoxib [extracellular space] <-> Celecoxib [periplasm]. Celecoxib diffusion extracellular to periplasm, no gene assigned.
- Clopidogrel Carboxylic Acid [cytosol] -> Clopidogrel Carboxylic Acid [periplasm]. beta-glucuronidase reaction product export Clopidogrel Carboxylic Acid, periplasmatic, no gene assigned.
- Clopidogrel Carboxylic Acid [extracellular space] <-> Clopidogrel Carboxylic Acid [periplasm]. Clopidogrel Carboxylic Acid diffusion extracellular to periplasm, no gene assigned.
- Clopidogrel Acyl-Beta-D-Glucuronide [extracellular space] <-> Clopidogrel Acyl-Beta-D-Glucuronide [periplasm]. Clopidogrel Acyl-Beta-D-Glucuronide diffusion extracellular to periplasm, no gene assigned.
- Clopidogrel Acyl-Beta-D-Glucuronide [periplasm] + proton [periplasm] -> Clopidogrel Acyl-Beta-D-Glucuronide [cytosol] + proton [cytosol]. Glucuronate transport in via proton symport Clopidogrel Acyl-Beta-D-Glucuronide, periplasmatic, no gene assigned.
- Chloride [extracellular space] <-> Chloride [periplasm]. Chloride diffusion extracellular to periplasm, no gene assigned.
- Chloride [periplasm] <-> Chloride [cytosol]. Major Facilitator(MFS) TCDB:2.A.1.14.6, periplasmatic, no gene assigned.
- Carbon dioxide [extracellular space] <-> Carbon dioxide [periplasm]. carbon dioxide diffusion extracellular to periplasm, no gene assigned.
- Carbon dioxide [periplasm] <-> Carbon dioxide [cytosol]. CO2 Transporter via Diffusion, periplasmatic, no gene assigned.
- Co2+ [extracellular space] <-> Co2+ [periplasm]. Co2+ diffusion extracellular to periplasm, no gene assigned.
- Co2+ [cytosol] <-> Co2+ [periplasm]. cobalt transport in/out via permease (no H+), periplasmatic, no gene assigned.
- L-Carnitine [extracellular space] <-> L-Carnitine [periplasm]. L-Carnitine diffusion extracellular to periplasm, no gene assigned.
- L-Carnitine [periplasm] + gamma-butyrobetaine [cytosol] <-> L-Carnitine [cytosol] + gamma-butyrobetaine [periplasm]. Carnitine/butyrobetaine antiporter, periplasmatic, no gene assigned.
- gamma-butyrobetaine [extracellular space] <-> gamma-butyrobetaine [periplasm]. gamma-butyrobetaine diffusion extracellular to periplasm, no gene assigned.
- cerivastatin-M1 [cytosol] -> cerivastatin-M1 [periplasm]. beta-glucuronidase reaction product export cerivastatin-M1, periplasmatic, no gene assigned.
- cerivastatin-M1 [extracellular space] <-> cerivastatin-M1 [periplasm]. cerivastatin-M1 diffusion extracellular to periplasm, no gene assigned.
- cerivastatin-M23 [cytosol] -> cerivastatin-M23 [periplasm]. beta-glucuronidase reaction product export cerivastatin-M23, periplasmatic, no gene assigned.
- cerivastatin-M23 [extracellular space] <-> cerivastatin-M23 [periplasm]. cerivastatin-M23 diffusion extracellular to periplasm, no gene assigned.
- cytosine [extracellular space] <-> cytosine [periplasm]. cytosine diffusion extracellular to periplasm, no gene assigned.
- cytosine [periplasm] + proton [periplasm] -> cytosine [cytosol] + proton [cytosol]. cytosine transport in via proton symport, periplasmatic, no gene assigned.
- crotonobetaine [extracellular space] <-> crotonobetaine [periplasm]. crotonobetaine diffusion extracellular to periplasm, no gene assigned.
- crotonobetaine [cytosol] -> crotonobetaine [periplasm]. Crotonobetaine transport, periplasmatic, no gene assigned.
- Cu2+ [extracellular space] <-> Cu2+ [periplasm]. Cu2+ diffusion extracellular to periplasm, no gene assigned.
- ATP [cytosol] + Cu2+ [periplasm] + Water [cytosol] -> ADP [cytosol] + Cu2+ [cytosol] + proton [cytosol] + hydrogenphosphate [cytosol]. Copper transport via ABC system, periplasmatic, no gene assigned.